Organism: Homo sapiens
Category: Metabolite Pathway / Metabolic

Description
A triglyceride (TG, triacylglycerol, TAG, or triacylglyceride) is an ester derived from glycerol and three fatty acids. Triglycerides are the main constituents of body fat in humans and other animals, as well as vegetable fat. They are also present in the blood to enable the bidirectional transference of adipose fat and blood glucose from the liver, and are a major component of human skin oils. (Wikipedia) De novo biosynthesis of triglycerides is also known as the phosphatidic acid pathway, and it is mainly associated with the liver and adipose tissue. All membrane-localized enzymes are coloured dark green in the image. First, dihydroxyacetone phosphate (or glycerone phosphate) from glycolysis is used by the cytosolic enzyme glycerol-3-phosphate dehydrogenase [NAD(+)] to synthesize sn-glycerol 3-phosphate. Second, the mitochondrial outer membrane enzyme glycerol-3-phosphate acyltransferase esterifies an acyl-group to the sn-1 position of sn-glycerol 3-phosphate to form 1-acyl-sn-glycerol 3-phosphate (lysophosphatidic acid or LPA). The next three steps are localized to the endoplasmic reticulum membrane. The enzyme 1-acyl-sn-glycerol-3-phosphate acyltransferase converts LPA into phosphatidic acid (1,2-diacyl-sn-glycerol 3-phosphate) by esterifying an acyl-group to the sn-2 position of the glycerol backbone. Next, magnesium-dependent phosphatidate phosphatase catalyzes the conversion of phosphatidic acid into diacylglycerol. Last, the enzyme diacylglycerol O-acyltransferase synthesizes triacylglycerol from diacylglycerol and a fatty acyl-CoA.

Proteins
Glycerol-3-phosphate acyltransferase 1, mitochondrial (GPAM, Q9HCL2); Glycerol-3-phosphate dehydrogenase [NAD(+)], cytoplasmic (GPD1, P21695); 1-acyl-sn-glycerol-3-phosphate acyltransferase alpha (AGPAT1, Q99943); Diacylglycerol O-acyltransferase 1 (DGAT1, O75907); Phosphatidate phosphatase LPIN1 (LPIN1, Q14693)

Metabolites
Coenzyme A; DG(22:0/i-22:0/0:0); Dihydroxyacetone phosphate; Docosanoyl-CoA; Glycerol 3-phosphate; Hydrogen Ion; Isodocosanoyl-CoA; LPA(22:0/0:0); Lauroyl-CoA; NAD; NADH; PA(22:0/i-22:0); Phosphate; TG(22:0/i-22:0/12:0); Water

Reactions and transport
1. NADH + Dihydroxyacetone phosphate + Hydrogen Ion => NAD + Glycerol 3-phosphate; catalysed by Glycerol-3-phosphate dehydrogenase [NAD(+)], cytoplasmic (GPD1)
2. Docosanoyl-CoA + Glycerol 3-phosphate => Coenzyme A + LPA(22:0/0:0); catalysed by Glycerol-3-phosphate acyltransferase 1, mitochondrial (GPAM)
3. Isodocosanoyl-CoA + LPA(22:0/0:0) => Coenzyme A + PA(22:0/i-22:0); catalysed by 1-acyl-sn-glycerol-3-phosphate acyltransferase alpha (AGPAT1)
4. Water + PA(22:0/i-22:0) => Phosphate + DG(22:0/i-22:0/0:0); catalysed by Phosphatidate phosphatase LPIN1 (LPIN1)
5. Lauroyl-CoA + DG(22:0/i-22:0/0:0) => Coenzyme A + TG(22:0/i-22:0/12:0); catalysed by Diacylglycerol O-acyltransferase 1 (DGAT1)

Linked pathways
Glycolysis via Dihydroxyacetone phosphate

References
PMID 18238778, PMID 21873652, PMID 16214399, PMID 8944226, PMID 24549054, PMID 7772607, PMID 14702039, PMID 17974005

Pathway: De Novo Triacylglycerol Biosynthesis TG(22:0/i-22:0/12:0) (SMP0036770, PW037672)